Carotenoid biosynthesis in an organism or community that the file does not name
Subsystem of iHsaEC21_clean (MSBIDynamics/HMPV-Host-VBOF), a genome-scale metabolic model of an organism or community that the file does not name. It holds 5 reactions and 1 gene.
The model file names no subsystems; reactions are grouped by the subsystem or pathway that their identifiers have in BiGG, VMH, KEGG or MetaCyc, so a group may be only a fragment of its pathway.

1. RXN-8023
   an oxidized unknown electron carrier + 15-cis-phytoene <=> all-trans phytofluene + a reduced unknown electron carrier  (CCO-CYTOSOL)
   Genes: EFNA5

2. RXN-8024
   an oxidized unknown electron carrier + all-trans phytofluene <=> all-trans-zeta-carotene + a reduced unknown electron carrier  (CCO-CYTOSOL)
   Genes: EFNA5

3. RXN-8022
   an oxidized unknown electron carrier + all-trans-zeta-carotene <=> a reduced unknown electron carrier + all-trans neurosporene  (CCO-CYTOSOL)
   Genes: EFNA5

4. RXN-12412
   an oxidized unknown electron carrier + all-trans neurosporene <=> all-trans-lycopene + a reduced unknown electron carrier  (CCO-CYTOSOL)
   Genes: EFNA5

5. RXN-11974
   an oxidized unknown electron carrier + all-trans-lycopene <=> all-trans-3,4-didehydrolycopene + a reduced unknown electron carrier  (CCO-CYTOSOL)
   Genes: EFNA5